# Pentose phosphate pathway - Chelativorans sp. BNC1
KEGG pathway mes00030
Organism: Chelativorans sp. BNC1 (Prokaryotes > Bacteria > Alphaproteobacteria > Chelativorans)
Derived from the reference map by orthology, which does not show that the pathway is active here.
Class: Metabolism > Carbohydrate metabolism

The pentose phosphate pathway is a process of glucose turnover that produces NADPH as reducing equivalents and pentoses as essential parts of nucleotides. There are two different phases in the pathway. One is irreversible oxidative phase in which glucose-6P is converted to ribulose-5P by oxidative decarboxylation, and NADPH is generated. The other is reversible non-oxidative phase in which phosphorylated sugars are interconverted to generate xylulose-5P, ribulose-5P, and ribose-5P. Phosphoribosyl pyrophosphate (PRPP) formed from ribose-5P is an activated compound used in the biosynthesis of histidine and purine/pyrimidine nucleotides. This pathway map also shows the Entner-Doudoroff pathway where 6-P-gluconate is dehydrated and then cleaved into pyruvate and glyceraldehyde-3P.

[Pentose phosphate pathway (Pentose phosphate cycle) (module M00004, complete in this genome)]
1. beta-D-Glucose 6-phosphate => D-Glucono-1,5-lactone 6-phosphate. beta-D-Glucose 6-phosphate + NADP+ <=> D-Glucono-1,5-lactone 6-phosphate + NADPH + H+ (R02736, EC 1.1.1.363, 1.1.1.49). Catalysed by glucose-6-phosphate 1-dehydrogenase: Meso_0159. Alternatively: beta-D-Glucose 6-phosphate + NAD+ <=> D-Glucono-1,5-lactone 6-phosphate + NADH + H+ (R10907, EC 1.1.1.363). Catalysed by glucose-6-phosphate 1-dehydrogenase: Meso_0159.
2. D-Glucono-1,5-lactone 6-phosphate => 6-Phospho-D-gluconate. D-Glucono-1,5-lactone 6-phosphate + H2O <=> 6-Phospho-D-gluconate (R02035, EC 3.1.1.31). Catalysed by 6-phosphogluconolactonase: Meso_0158.
3. 6-Phospho-D-gluconate => D-Ribulose 5-phosphate. 6-Phospho-D-gluconate + NADP+ <=> D-Ribulose 5-phosphate + CO2 + NADPH + H+ (R01528, EC 1.1.1.44). Catalysed by 6-phosphogluconate dehydrogenase: Meso_3946. Alternatively: 6-Phospho-D-gluconate + NAD+ <=> D-Ribulose 5-phosphate + CO2 + NADH + H+ (R10221, EC 1.1.1.343). Catalysed by 6-phosphogluconate dehydrogenase: Meso_3946.
4. D-Ribulose 5-phosphate <=> D-Xylulose 5-phosphate (R01529, EC 5.1.3.1). Catalysed by ribulose-phosphate 3-epimerase: Meso_0005.
5. From the product of step 3: D-Ribulose 5-phosphate <=> D-Ribose 5-phosphate. D-Ribose 5-phosphate <=> D-Ribulose 5-phosphate (R01056, EC 5.3.1.6). Catalysed by ribose 5-phosphate isomerase A: Meso_1459; ribose 5-phosphate isomerase B: Meso_2515.
6. D-Ribose 5-phosphate + D-Xylulose 5-phosphate <=> Sedoheptulose 7-phosphate + D-Glyceraldehyde 3-phosphate. Sedoheptulose 7-phosphate + D-Glyceraldehyde 3-phosphate <=> D-Ribose 5-phosphate + D-Xylulose 5-phosphate (R01641, EC 2.2.1.1). Catalysed by transketolase: Meso_3440, Meso_3617, Meso_3618.
7. Sedoheptulose 7-phosphate + D-Glyceraldehyde 3-phosphate <=> D-Erythrose 4-phosphate + D-Fructose 6-phosphate (R08575, EC 2.2.1.2). Catalysed by transaldolase: Meso_3212.
8. D-Erythrose 4-phosphate + D-Xylulose 5-phosphate <=> D-Fructose 6-phosphate + D-Glyceraldehyde 3-phosphate. D-Fructose 6-phosphate + D-Glyceraldehyde 3-phosphate <=> D-Erythrose 4-phosphate + D-Xylulose 5-phosphate (R01067, EC 2.2.1.1). Catalysed by transketolase: Meso_3440, Meso_3617, Meso_3618.
9. D-Fructose 6-phosphate <=> alpha-D-Glucose 6-phosphate. alpha-D-Glucose 6-phosphate <=> D-Fructose 6-phosphate (R13199, EC 5.3.1.9). Catalysed by glucose-6-phosphate isomerase: Meso_0070.
10. alpha-D-Glucose 6-phosphate <=> beta-D-Glucose 6-phosphate (R02739, EC 5.3.1.9). Catalysed by glucose-6-phosphate isomerase: Meso_0070.

[Entner-Doudoroff pathway, glucose-6P => glyceraldehyde-3P + pyruvate (module M00008, complete in this genome)]
1. beta-D-Glucose 6-phosphate => D-Glucono-1,5-lactone 6-phosphate. Reaction R02736 (Meso_0159), as in step 1 of module M00004.
2. D-Glucono-1,5-lactone 6-phosphate => 6-Phospho-D-gluconate. Reaction R02035 (Meso_0158), as in step 2 of module M00004.
3. 6-Phospho-D-gluconate => 2-Dehydro-3-deoxy-6-phospho-D-gluconate. 6-Phospho-D-gluconate <=> 2-Dehydro-3-deoxy-6-phospho-D-gluconate + H2O (R02036, EC 4.2.1.12). Catalysed by phosphogluconate dehydratase: Meso_0157.
4. 2-Dehydro-3-deoxy-6-phospho-D-gluconate <=> D-Glyceraldehyde 3-phosphate + Pyruvate (R05605, EC 4.1.2.14). Catalysed by 2-dehydro-3-deoxyphosphogluconate aldolase / (4S)-4-hydroxy-2-oxoglutarate aldolase: Meso_2733.

[Further reactions]
- D-Fructose 6-phosphate => D-Fructose 1,6-bisphosphate. ATP + D-Fructose 6-phosphate <=> ADP + D-Fructose 1,6-bisphosphate (R00756, EC 2.7.1.11). Catalysed by ATP-dependent phosphofructokinase / diphosphate-dependent phosphofructokinase: Meso_3467.
- D-Fructose 1,6-bisphosphate <=> D-Glyceraldehyde 3-phosphate. D-Fructose 1,6-bisphosphate <=> Glycerone phosphate + D-Glyceraldehyde 3-phosphate (R01068, EC 4.1.2.13). Catalysed by fructose-bisphosphate aldolase, class I: Meso_3436.
- D-Ribose 5-phosphate <=> 5-Phospho-alpha-D-ribose 1-diphosphate. ATP + D-Ribose 5-phosphate <=> AMP + 5-Phospho-alpha-D-ribose 1-diphosphate (R01049, EC 2.7.6.1). Catalysed by ribose-phosphate pyrophosphokinase: Meso_2155, Meso_3877.
- 2-Dehydro-3-deoxy-D-gluconate => 2-Dehydro-3-deoxy-6-phospho-D-gluconate. ATP + 2-Dehydro-3-deoxy-D-gluconate <=> ADP + 2-Dehydro-3-deoxy-6-phospho-D-gluconate (R01541, EC 2.7.1.45). Catalysed by 2-dehydro-3-deoxygluconokinase: Meso_4495.
- D-Xylulose 5-phosphate => D-Glyceraldehyde 3-phosphate. D-Xylulose 5-phosphate + Orthophosphate <=> Acetyl phosphate + D-Glyceraldehyde 3-phosphate + H2O (R01621, EC 4.1.2.9). Catalysed by xylulose-5-phosphate/fructose-6-phosphate phosphoketolase: Meso_2236.
- D-Fructose 6-phosphate <=> D-Fructose 1,6-bisphosphate. Diphosphate + D-Fructose 6-phosphate <=> Orthophosphate + D-Fructose 1,6-bisphosphate (R00764, EC 2.7.1.90). Catalysed by ATP-dependent phosphofructokinase / diphosphate-dependent phosphofructokinase: Meso_3467.
- D-Fructose 1,6-bisphosphate => D-Fructose 6-phosphate. D-Fructose 1,6-bisphosphate + H2O <=> D-Fructose 6-phosphate + Orthophosphate (R00762, EC 3.1.3.11). Catalysed by fructose-1,6-bisphosphatase II / sedoheptulose-1,7-bisphosphatase: Meso_0989.
- alpha-D-Glucose 6-phosphate <=> beta-D-Fructose 6-phosphate (R02740, EC 5.3.1.9). Catalysed by glucose-6-phosphate isomerase: Meso_0070.
- D-Gluconic acid => 6-Phospho-D-gluconate. ATP + D-Gluconic acid <=> ADP + 6-Phospho-D-gluconate (R01737, EC 2.7.1.12). Catalysed by gluconokinase: Meso_0316.
- D-Glycerate => 2-Phospho-D-glycerate. D-Glycerate + ATP <=> 2-Phospho-D-glycerate + ADP (R08572, EC 2.7.1.165). Catalysed by glycerate 2-kinase: Meso_2839.
- D-Glucono-1,5-lactone => D-Gluconic acid. D-Glucono-1,5-lactone + H2O <=> D-Gluconic acid (R01519, EC 3.1.1.17). Catalysed by gluconolactonase: Meso_3770.
- D-Ribose <=> D-Ribose 5-phosphate. ATP + D-Ribose <=> ADP + D-Ribose 5-phosphate (R01051, EC 2.7.1.15). Catalysed by ribokinase: Meso_3570.
- alpha-D-Ribose 1-phosphate <=> D-Ribose 5-phosphate (R01057, EC 5.4.2.2, 5.4.2.7). Catalysed by phosphopentomutase: Meso_4099; phosphomannomutase / phosphoglucomutase: Meso_0831.
- beta-D-Glucose <=> D-Glucono-1,5-lactone. beta-D-Glucose + NAD+ <=> D-Glucono-1,5-lactone + NADH + H+ (R01520, EC 1.1.1.47). Catalysed by glucose 1-dehydrogenase: Meso_3434.
- beta-D-Glucose <=> D-Glucono-1,5-lactone. beta-D-Glucose + NADP+ <=> D-Glucono-1,5-lactone + NADPH + H+ (R01521, EC 1.1.1.47). Catalysed by glucose 1-dehydrogenase: Meso_3434.
- 2-Deoxy-D-ribose 1-phosphate <=> 2-Deoxy-D-ribose 5-phosphate (R02749, EC 5.4.2.7). Catalysed by phosphopentomutase: Meso_4099.
- 2-Deoxy-D-ribose 5-phosphate <=> D-Glyceraldehyde 3-phosphate. 2-Deoxy-D-ribose 5-phosphate <=> D-Glyceraldehyde 3-phosphate + Acetaldehyde (R01066, EC 4.1.2.4). Catalysed by deoxyribose-phosphate aldolase: Meso_0314.
- Deoxyribose <=> 2-Deoxy-D-ribose 5-phosphate. 2-Deoxy-D-ribose 5-phosphate + ADP <=> Deoxyribose + ATP (R02750, EC 2.7.1.15). Catalysed by ribokinase: Meso_3570.
- D-Glucose => D-Glucono-1,5-lactone. D-Glucose + Ubiquinone <=> D-Glucono-1,5-lactone + Ubiquinol (R06620, EC 1.1.5.2). Catalysed by quinoprotein glucose dehydrogenase: Meso_3525.
- D-Ribose 1,5-bisphosphate => 5-Phospho-alpha-D-ribose 1-diphosphate. D-Ribose 1,5-bisphosphate + ATP <=> 5-Phospho-alpha-D-ribose 1-diphosphate + ADP (R06836, EC 2.7.4.23). Catalysed by ribose 1,5-bisphosphokinase: Meso_3660.

[Compounds on the reference map, across all species]
Pyruvate; D-Glucose; D-Fructose 6-phosphate; D-Ribose 5-phosphate; D-Glyceraldehyde 3-phosphate; 5-Phospho-alpha-D-ribose 1-diphosphate; D-Ribose; 3-Phospho-D-glycerate; D-Glucono-1,5-lactone; D-Ribulose 5-phosphate; 2-Dehydro-3-deoxy-D-gluconate; beta-D-Glucose; D-Xylulose 5-phosphate; D-Gluconic acid; D-Glycerate; D-Erythrose 4-phosphate; 6-Phospho-D-gluconate; D-Fructose 1,6-bisphosphate; D-Glyceraldehyde; alpha-D-Ribose 1-phosphate; 2-Phospho-D-glycerate; alpha-D-Glucose 6-phosphate; 2-Deoxy-D-ribose 1-phosphate; 2-Deoxy-D-ribose 5-phosphate; D-Ribose 1,5-bisphosphate; beta-D-Glucose 6-phosphate; D-Ribulose 1,5-bisphosphate; 6-Phospho-2-dehydro-D-gluconate; D-Glucono-1,5-lactone 6-phosphate; Deoxyribose; Sedoheptulose; 2-Amino-2-deoxy-D-gluconate; 2-Dehydro-3-deoxy-6-phospho-D-gluconate; Sedoheptulose 7-phosphate; D-arabino-Hex-3-ulose 6-phosphate; 2-Keto-D-gluconic acid; D-Glucosaminate-6-phosphate

[Modules complete in this genome]
- Glucuronate degradation, glucuronate => pyruvate + glyceraldehyde-3P (M00061)
- Pentose phosphate pathway (Pentose phosphate cycle) (M00004)
- PRPP biosynthesis, ribose-5P => PRPP (M00005)
- Pentose phosphate pathway, oxidative phase, glucose-6P => ribulose-5P (M00006)
- Pentose phosphate pathway, non-oxidative phase, fructose-6P => ribose-5P (M00007)
- Entner-Doudoroff pathway, glucose-6P => glyceraldehyde-3P + pyruvate (M00008)

[Related pathways]
- Glycolysis / Gluconeogenesis; Pentose and glucuronate interconversions; Galactose metabolism; Purine metabolism; Pyrimidine metabolism; Histidine metabolism; Glyoxylate and dicarboxylate metabolism; Vitamin B6 metabolism
